blankName (saracardoso/Metabolic_Models): Carnitine shuttle (cytosolic)
Organism: Homo sapiens
56 reactions and 3 genes.

1. MAR02591, EC 2.3.1.21
   CoA + O-acetylcarnitine -> acetyl-CoA + L-carnitine  (cytosol)
   Genes: CPT1A or CPT1C or CPT1B
   Evidence: PMID 14598172, 2351134, 6361812, 8132483
   KEGG R02396; MetaNetX MNXR96926 Closed in the default model.

2. MAR00159, EC 2.3.1.21
   butyryl-CoA + L-carnitine -> CoA + O-butanoylcarnitine  (cytosol)
   Genes: CPT1A or CPT1C or CPT1B
   Evidence: PMID 12133002, 4475632, 5810070 Closed in the default model.

3. MAR02599, EC 2.3.1.21
   CoA + malonyl-carnitin <-> L-carnitine + malonyl-CoA  (cytosol)
   Genes: CPT1A or CPT1C or CPT1B
   Evidence: PMID 1735445, 1988962, 2355017, 6361812, 7892212
   KEGG R01923; MetaNetX MNXR105343, MNXR107232

4. MAR02602, EC 2.3.1.21
   CoA + dodecanoylcarnitine <-> lauroyl-CoA + L-carnitine  (cytosol)
   Genes: CPT1A or CPT1C or CPT1B

5. MAR02605, EC 2.3.1.21
   CoA + tridecanoylcarnitine <-> L-carnitine + tridecanoyl-CoA  (cytosol)
   Genes: CPT1A or CPT1C or CPT1B

6. MAR02611, EC 2.3.1.21
   (9E)-tetradecenoyl-CoA + L-carnitine -> CoA + tetradecenoylcarnitine(5)  (cytosol)
   Genes: CPT1A or CPT1C or CPT1B Closed in the default model.

7. MAR02614, EC 2.3.1.21
   (7Z)-tetradecenoyl-CoA + L-carnitine <-> CoA + tetradecenoylcarnitine(7)  (cytosol)
   Genes: CPT1A or CPT1C or CPT1B

8. MAR02620, EC 2.3.1.21
   5-tetradecenoyl-CoA + L-carnitine -> CoA + tetradecenoylcarnitine(9)  (cytosol)
   Genes: CPT1A or CPT1C or CPT1B Closed in the default model.

9. MAR02623, EC 2.3.1.21
   CoA + pentadecanoylcarnitine <-> L-carnitine + pentadecanoyl-CoA  (cytosol)
   Genes: CPT1A or CPT1C or CPT1B

10. MAR02633, EC 2.3.1.21
   7-hexadecenoyl-CoA + L-carnitine -> CoA + hexadecenoylcarnitine(9)  (cytosol)
   Genes: CPT1A or CPT1C or CPT1B Closed in the default model.

11. MAR02636, EC 2.3.1.21
   CoA + palmitoleoyl-carnitine <-> L-carnitine + palmitoleoyl-CoA  (cytosol)
   Genes: CPT1A or CPT1C or CPT1B
   Evidence: PMID 1735445, 1988962, 2355017, 6361812, 7892212
   KEGG R01923; MetaNetX MNXR107232

12. MAR02642, EC 2.3.1.21
   CoA + heptadecanoylcarnitine <-> heptadecanoyl-CoA + L-carnitine  (cytosol)
   Genes: CPT1A or CPT1C or CPT1B

13. MAR02648, EC 2.3.1.21
   (10Z)-heptadecenoyl-CoA + L-carnitine <-> CoA + heptadecenoylcarnitine(7)  (cytosol)
   Genes: CPT1A or CPT1C or CPT1B

14. MAR02651, EC 2.3.1.21
   9-heptadecenoyl-CoA + L-carnitine <-> CoA + heptadecenoylcarnitine(8)  (cytosol)
   Genes: CPT1A or CPT1C or CPT1B

15. MAR02657, EC 2.3.1.21
   (13Z)-octadecenoyl-CoA + L-carnitine -> CoA + octadecenoylcarnitine(5)  (cytosol)
   Genes: CPT1A or CPT1C or CPT1B Closed in the default model.

16. MAR02660, EC 2.3.1.21
   CoA + octadecenoylcarnitine(7) <-> cis-vaccenoyl-CoA + L-carnitine  (cytosol)
   Genes: CPT1A or CPT1C or CPT1B

17. MAR02663, EC 2.3.1.21
   CoA + L-oleoylcarnitine <-> L-carnitine + oleoyl-CoA  (cytosol)
   Genes: CPT1A or CPT1C or CPT1B
   Evidence: PMID 1735445, 1988962, 2355017, 6361812, 7892212

18. MAR02666, EC 2.3.1.21
   (9E)-octadecenoyl-CoA + L-carnitine -> (9E)-octadecenoylcarnitine + CoA  (cytosol)
   Genes: CPT1A or CPT1C or CPT1B Closed in the default model.

19. MAR02669, EC 2.3.1.21
   (7Z)-octadecenoyl-CoA + L-carnitine <-> CoA + octadecenoylcarnitine(11)  (cytosol)
   Genes: CPT1A or CPT1C or CPT1B

20. MAR02672, EC 2.3.1.21
   (6Z,9Z)-octadecadienoyl-CoA + L-carnitine -> (6Z,9Z)-octadecadienoylcarnitine + CoA  (cytosol)
   Genes: CPT1A or CPT1C or CPT1B Closed in the default model.

21. MAR02675, EC 2.3.1.21
   CoA + nonadecanoylcarnitine <-> L-carnitine + nonadecanoyl-CoA  (cytosol)
   Genes: CPT1A or CPT1C or CPT1B

22. MAR02678, EC 2.3.1.21
   CoA + eicosanoylcarnitine <-> eicosanoyl-CoA + L-carnitine  (cytosol)
   Genes: CPT1A or CPT1C or CPT1B

23. MAR02681, EC 2.3.1.21
   (13Z)-eicosenoyl-CoA + L-carnitine <-> CoA + eicosenoylcarnitine(7)  (cytosol)
   Genes: CPT1A or CPT1C or CPT1B

24. MAR02684, EC 2.3.1.21
   (11Z)-eicosenoyl-CoA + L-carnitine <-> CoA + eicosenoylcarnitine(9)  (cytosol)
   Genes: CPT1A or CPT1C or CPT1B

25. MAR02687, EC 2.3.1.21
   9-eicosenoyl-CoA + L-carnitine <-> CoA + eicosenoylcarnitine(11)  (cytosol)
   Genes: CPT1A or CPT1C or CPT1B

26. MAR02690, EC 2.3.1.21
   (8Z,11Z)-eicosadienoyl-CoA + L-carnitine <-> (8Z,11Z)-eicosadienoylcarnitine + CoA  (cytosol)
   Genes: CPT1A or CPT1C or CPT1B

27. MAR02693, EC 2.3.1.21
   (5Z,8Z,11Z)-eicosatrienoyl-CoA + L-carnitine <-> (5Z,8Z,11Z)-eicosatrienoylcarnitine + CoA  (cytosol)
   Genes: CPT1A or CPT1C or CPT1B

28. MAR02699, EC 2.3.1.21
   CoA + heneicosanoylcarnitine <-> heneicosanoyl-CoA + L-carnitine  (cytosol)
   Genes: CPT1A or CPT1C or CPT1B

29. MAR02702, EC 2.3.1.21
   CoA + docosanoylcarnitine <-> docosanoyl-CoA + L-carnitine  (cytosol)
   Genes: CPT1A or CPT1C or CPT1B

30. MAR02705, EC 2.3.1.21
   (13Z)-docosenoyl-CoA + L-carnitine <-> CoA + docosenoylcarnitine  (cytosol)
   Genes: CPT1A or CPT1C or CPT1B

31. MAR02708, EC 2.3.1.21
   (11Z)-docosenoyl-CoA + L-carnitine <-> CoA + docosenoylcarnitine(11)  (cytosol)
   Genes: CPT1A or CPT1C or CPT1B

32. MAR02711, EC 2.3.1.21
   CoA + octadecatrienoylcarnitine <-> L-carnitine + linolenoyl-CoA  (cytosol)
   Genes: CPT1A or CPT1C or CPT1B

33. MAR02714, EC 2.3.1.21
   (6Z,9Z,12Z,15Z)-octadecatetraenoyl-CoA + L-carnitine <-> (6Z,9Z,12Z,15Z)-octadecatetraenoylcarnitine + CoA  (cytosol)
   Genes: CPT1A or CPT1C or CPT1B

34. MAR02717, EC 2.3.1.21
   (8Z,11Z,14Z,17Z)-eicosatetraenoyl-CoA + L-carnitine <-> (8Z,11Z,14Z,17Z)-eicosatetraenoylcarnitine + CoA  (cytosol)
   Genes: CPT1A or CPT1C or CPT1B

35. MAR02720, EC 2.3.1.21
   (5Z,8Z,11Z,14Z,17Z)-eicosapentaenoyl-CoA + L-carnitine <-> (5Z,8Z,11Z,14Z,17Z)-eicosapentaenoylcarnitine + CoA  (cytosol)
   Genes: CPT1A or CPT1C or CPT1B

36. MAR02726, EC 2.3.1.21
   (7Z,10Z,13Z,16Z,19Z)-docosapentaenoyl-CoA + L-carnitine <-> (7Z,10Z,13Z,16Z,19Z)-docosapentaenoylcarnitine + CoA  (cytosol)
   Genes: CPT1A or CPT1C or CPT1B

37. MAR02730, EC 2.3.1.21
   (4Z,7Z,10Z,13Z,16Z,19Z)-docosahexaenoyl-CoA + L-carnitine <-> CoA + docosahexaenoylcarnitine  (cytosol)
   Genes: CPT1A or CPT1C or CPT1B

38. MAR02733, EC 2.3.1.21
   (11Z,14Z,17Z)-eicosatrienoyl-CoA + L-carnitine <-> (11Z,14Z,17Z)-eicosatrienoylcarnitine + CoA  (cytosol)
   Genes: CPT1A or CPT1C or CPT1B

39. MAR02736, EC 2.3.1.21
   13,16,19-docosatrienoyl-CoA + L-carnitine <-> 13,16,19-docosatrienoylcarnitine + CoA  (cytosol)
   Genes: CPT1A or CPT1C or CPT1B

40. MAR02739, EC 2.3.1.21
   10,13,16,19-docosatetraenoyl-CoA + L-carnitine <-> 10,13,16,19-docosatetraenoylcarnitine + CoA  (cytosol)
   Genes: CPT1A or CPT1C or CPT1B

41. MAR02742, EC 2.3.1.21
   CoA + linoleic-carnitine <-> L-carnitine + linoleoyl-CoA  (cytosol)
   Genes: CPT1A or CPT1C or CPT1B
   Evidence: PMID 1735445, 1988962, 2355017, 6361812, 7892212
   KEGG R01923; MetaNetX MNXR107232

42. MAR02746, EC 2.3.1.21
   CoA + gamma-linolenoylcarnitine <-> gamma-linolenoyl-CoA + L-carnitine  (cytosol)
   Genes: CPT1A or CPT1C or CPT1B

43. MAR02752, EC 2.3.1.21
   CoA + eicosatrienoylcarnitine <-> dihomo-gamma-linolenoyl-CoA + L-carnitine  (cytosol)
   Genes: CPT1A or CPT1C or CPT1B

44. MAR02755, EC 2.3.1.21
   arachidonyl-carnitine + CoA <-> arachidonyl-CoA + L-carnitine  (cytosol)
   Genes: CPT1A or CPT1C or CPT1B
   Evidence: PMID 1735445, 1988962, 2355017, 6361812, 7892212
   KEGG R01923; MetaNetX MNXR107232, MNXR96400

45. MAR02759, EC 2.3.1.21
   (7Z,10Z,13Z,16Z)-docosatetraenoyl-CoA + L-carnitine <-> CoA + ocosatetraenoylcarnitine  (cytosol)
   Genes: CPT1A or CPT1C or CPT1B

46. MAR02762, EC 2.3.1.21
   (4Z,7Z,10Z,13Z,16Z)-docosapentaenoyl-CoA + L-carnitine <-> (4Z,7Z,10Z,13Z,16Z)-docosapentaenoylcarnitine + CoA  (cytosol)
   Genes: CPT1A or CPT1C or CPT1B

47. MAR02768, EC 2.3.1.21
   (11Z,14Z)-eicosadienoyl-CoA + L-carnitine <-> CoA + eicosadienoylcarnitine  (cytosol)
   Genes: CPT1A or CPT1C or CPT1B

48. MAR02771, EC 2.3.1.21
   (13Z,16Z)-docosadienoyl-CoA + L-carnitine <-> (13Z,16Z)-docosadienoylcarnitine + CoA + H+  (cytosol)
   Genes: CPT1A or CPT1C or CPT1B

49. MAR02774, EC 2.3.1.21
   10,13,16-docosatrienoyl-CoA + L-carnitine <-> 10,13,16-docosatrienoylcarnitine + CoA  (cytosol)
   Genes: CPT1A or CPT1C or CPT1B

50. MAR02877, EC 2.3.1.21
   12,15,18,21-tetracosatetraenoyl-CoA + L-carnitine <-> 12,15,18,21-tetracosatetraenoylcarnitine + CoA  (cytosol)
   Genes: CPT1A or CPT1C or CPT1B

51. MAR03521
   4(R),8-dimethyl-nonanoyl-CoA + L-carnitine <-> 4,8-dimethylnonanoylcarnitine + CoA  (cytosol)
   MetaNetX MNXR96377

52. MAR02594, EC 2.3.1.21
   CoA + O-propanoylcarnitine -> L-carnitine + propanoyl-CoA  (cytosol)
   Genes: CPT1A or CPT1C or CPT1B
   Evidence: PMID 12133002, 4475632, 5810070 Closed in the default model.

53. MAR02608, EC 2.3.1.21
   CoA + tetradecanoylcarnitine -> L-carnitine + myristoyl-CoA  (cytosol)
   Genes: CPT1A or CPT1C or CPT1B Closed in the default model.

54. MAR02626, EC 2.3.1.21
   CoA + L-palmitoylcarnitine -> L-carnitine + palmitoyl-CoA  (cytosol)
   Genes: CPT1A or CPT1C or CPT1B
   Evidence: PMID 1735445, 1988962, 2355017, 6361812, 7892212, 14517221, 9691089, 11790793, 14711372, 11356169, 9344464
   KEGG R01923; MetaNetX MNXR107232, MNXR96384 Closed in the default model.

55. MAR02654, EC 2.3.1.21
   CoA + stearoylcarnitine -> L-carnitine + stearoyl-CoA  (cytosol)
   Genes: CPT1A or CPT1C or CPT1B Closed in the default model.

56. MAR03032, EC 2.3.1.21
   CoA + L-octanoylcarnitine -> L-carnitine + octanoyl-CoA  (cytosol)
   Genes: CPT1A or CPT1C or CPT1B
   Evidence: PMID 1735445, 1988962, 2355017, 6361812, 7892212
   KEGG R03779 Closed in the default model.